One subsystem of filtered-Reactions.tbl (DriesClose/Validation-PaRMMoSaHN), a genome-scale metabolic model of an organism or community that the file does not name: 3 reactions and 3 genes.

1. L-Phenylalanine:2-oxoglutarate aminotransferase, EC 2.6.1.1, 2.6.1.57, 2.6.1.27
   2-Oxoglutarate + L-Phenylalanine <-> L-Glutamate + Phenylpyruvate  (cytosol)
   Genes: HFBJIN_09260 or HFBJIN_21080 or HFBJIN_22180

2. L-Tyrosine:2-oxoglutarate aminotransferase, EC 2.6.1.1
   2-Oxoglutarate + L-Tyrosine <-> L-Glutamate + p-hydroxyphenylpyruvate  (cytosol)
   Genes: HFBJIN_09260 or HFBJIN_21080 or HFBJIN_22180

3. L-arogenate:2-oxoglutarate aminotransferase, EC 2.6.1.78
   Oxaloacetate + Pretyrosine <-> L-Aspartate + Prephenate  (cytosol)
   Genes: HFBJIN_09260 or HFBJIN_21080 or HFBJIN_22180

Subsystem: tropane alkaloids biosynthesis